One subsystem of Path2Models BMID000000142785, a genome-scale metabolic model of Enterococcus faecium DO: 69 reactions and 74 genes.
The model assigns no subsystems; reactions are grouped by the KEGG pathway of their KEGG reaction, so a group may be only a fragment of its pathway. Arrows are two-way because the pipeline did not curate directions.

1. ATP:UMP phosphotransferase, EC 2.7.4.14, 2.7.4.22, 2.7.4.25, 2.7.4.4
   UDP + ADP ⇌ ATP + UMP(2-)  (intracellular)
   Genes: HMPREF0351_11684 or HMPREF0351_11107 or MetaCyc_GAK_1199_MONOMER or MetaCyc_GAK_747_MONOMER

2. UMP:diphosphate phospho-alpha-D-ribosyltransferase, EC 2.4.2.9
   uracil + 5-phosphoribosyl diphosphate ⇌ diphosphate(3-) + UMP(2-)  (intracellular)
   Genes: HMPREF0351_11348 or HMPREF0351_12286 or MetaCyc_GAK_1503_MONOMER or MetaCyc_GAK_894_MONOMER

3. Orotidine-5'-phosphate:diphosphate phospho-alpha-D-ribosyl-transferase, EC 2.4.2.10
   orotate + 5-phosphoribosyl diphosphate ⇌ diphosphate(3-) + orotidine 5'-phosphate(3-)  (intracellular)
   Genes: HMPREF0351_11357 or MetaCyc_GAK_1582_MONOMER

4. orotidine-5'-phosphate carboxy-lyase (UMP-forming), EC 4.1.1.23
   H(+) + orotidine 5'-phosphate(3-) ⇌ CO(2) + UMP(2-)  (intracellular)
   Genes: HMPREF0351_11356 or MetaCyc_GAK_1583_MONOMER

5. ATP:uridine 5'-phosphotransferase, EC 2.7.1.48
   H(+) + ADP + UMP(2-) ⇌ uridine + ATP  (intracellular)
   Genes: HMPREF0351_10169 or MetaCyc_GAK_1235_MONOMER

6. UTP:uridine 5'-phosphotransferase, EC 2.7.1.48
   2 H(+) + UDP + UMP(2-) ⇌ UTP (3-) + uridine  (intracellular)
   Genes: HMPREF0351_10169

7. GTP:uridine 5'-phosphotransferase, EC 2.7.1.48
   H(+) + uridine + GTP ⇌ H(+) + GDP(2-) + UMP(2-)  (intracellular)
   Genes: HMPREF0351_10169 or MetaCyc_GAK_1235_MONOMER

8. GTP:cytidine 5'-phosphotransferase, EC 2.7.1.-, 2.7.1.48
   H(+) + cytidine + GTP ⇌ H(+) + GDP(2-) + CMP  (intracellular)
   Genes: HMPREF0351_10169

9. ITP:uridine 5'-phosphotransferase, EC 2.7.1.48
   2 H(+) + UMP(2-) + IDP ⇌ uridine + ITP(3-)  (intracellular)
   Genes: HMPREF0351_10169

10. ITP:cytidine 5'-phosphotransferase, EC 2.7.1.48
   2 H(+) + CMP + IDP ⇌ cytidine + ITP(3-)  (intracellular)
   Genes: HMPREF0351_10169

11. ATP:cytidine 5'-phosphotransferase, EC 2.7.1.-, 2.7.1.48, 2.7.1.76
   H(+) + CMP + ADP ⇌ ATP + cytidine  (intracellular)
   Genes: HMPREF0351_10169

12. UTP:cytidine 5'-phosphotransferase, EC 2.7.1.48
   2 H(+) + UDP + CMP ⇌ UTP (3-) + cytidine  (intracellular)
   Genes: HMPREF0351_10169

13. dATP:cytidine 5'-phosphotransferase, EC 2.7.1.48
   H(+) + CMP + dADP ⇌ dATP + cytidine  (intracellular)
   Genes: HMPREF0351_10169

14. dGTP:cytidine 5'-phosphotransferase, EC 2.7.1.48
   2 H(+) + CMP + dGDP ⇌ cytidine + dGTP(3-)  (intracellular)
   Genes: HMPREF0351_10169

15. dTTP:cytidine 5'-phosphotransferase, EC 2.7.1.48
   2 H(+) + dTDP + CMP ⇌ cytidine + dTTP(3-)  (intracellular)
   Genes: HMPREF0351_10169

16. dCTP:cytidine 5'-phosphotransferase, EC 2.7.1.48
   2 H(+) + CMP + dCDP ⇌ cytidine + dCTP(3-)  (intracellular)
   Genes: HMPREF0351_10169

17. dUTP:cytidine 5'-phosphotransferase, EC 2.7.1.48
   2 H(+) + CMP + dUDP ⇌ cytidine + dUTP(3-)  (intracellular)
   Genes: HMPREF0351_10169

18. Cytidine aminohydrolase, EC 3.5.4.5
   H(+) + H2O + cytidine ⇌ NH4(+) + uridine  (intracellular)
   Genes: HMPREF0351_10040 or MetaCyc_GAK_679_MONOMER

19. UTP:ammonia ligase (ADP-forming), EC 6.3.4.2
   2 H(+) + CTP(3-) + ADP + phosphate ⇌ UTP (3-) + NH4(+) + ATP  (intracellular)
   Genes: HMPREF0351_10719

20. dCMP aminohydrolase, EC 3.5.4.12, 3.5.4.14
   H(+) + H2O + dCMP(2-) ⇌ NH4(+) + dUMP  (intracellular)
   Genes: HMPREF0351_11245

21. dUTP nucleotidohydrolase, EC 3.6.1.19, 3.6.1.23
   H2O + dUTP(3-) ⇌ H(+) + diphosphate(3-) + dUMP  (intracellular)
   Genes: HMPREF0351_12607 or MetaCyc_GAK_1442_MONOMER

22. ATP:dUMP phosphotransferase, EC 2.7.4.14, 2.7.4.22, 2.7.4.25, 2.7.4.4, 2.7.4.9, 2.7.4.-
   dUDP + ADP ⇌ dUMP + ATP  (intracellular)
   Genes: HMPREF0351_10739

23. ATP:deoxyuridine 5'-phosphotransferase, EC 2.7.1.21, 2.7.1.76
   H(+) + dUMP + ADP ⇌ ATP + 2'-deoxyuridine  (intracellular)
   Genes: HMPREF0351_12295 or MetaCyc_GAK_2459_MONOMER

24. Deoxycytidine aminohydrolase, EC 3.5.4.14, 3.5.4.5
   H(+) + H2O + 2'-deoxycytidine ⇌ NH4(+) + 2'-deoxyuridine  (intracellular)
   Genes: HMPREF0351_10040

25. deoxyuridine:orthophosphate 2-deoxy-D-ribosyltransferase, EC 2.4.2.1, 2.4.2.2, 2.4.2.23, 2.4.2.4
   2'-deoxyuridine + phosphate ⇌ uracil + 2-deoxy-alpha-D-ribose 1-phosphate(2-)  (intracellular)
   Genes: HMPREF0351_10046 or HMPREF0351_10047 or MetaCyc_GAK_681_MONOMER

26. thymidine:phosphate deoxy-alpha-D-ribosyltransferase, EC 2.4.2.2, 2.4.2.4
   thymidine + phosphate ⇌ thymine + 2-deoxy-alpha-D-ribose 1-phosphate(2-)  (intracellular)
   Genes: MetaCyc_GAK_681_MONOMER

27. Uridine:phosphate alpha-D-ribosyltransferase, EC 2.4.2.2, 2.4.2.3
   uridine + phosphate ⇌ uracil + alpha-D-ribose 1-phosphate(2-)  (intracellular)
   Genes: MetaCyc_GAK_672_MONOMER

28. Cytidine:orthophosphate alpha-D-ribosyltransferase, EC 2.4.2.2
   cytidine + phosphate ⇌ alpha-D-ribose 1-phosphate(2-) + cytosine  (intracellular)
   Genes: HMPREF0351_10038

29. Cytidine ribohydrolase, EC 3.2.2.1, 3.2.2.3, 3.2.2.8
   H2O + cytidine ⇌ beta-D-ribose + cytosine  (intracellular)
   Genes: HMPREF0351_10038

30. Cytosine aminohydrolase, EC 3.5.4.1
   H(+) + H2O + cytosine ⇌ NH4(+) + uracil  (intracellular)

31. dCTP aminohydrolase, EC 3.5.4.13, 3.5.4.14
   H(+) + H2O + dCTP(3-) ⇌ NH4(+) + dUTP(3-)  (intracellular)

32. dUTP:uridine 5'-phosphotransferase, EC 2.7.1.48
   2 H(+) + dUDP + UMP(2-) ⇌ uridine + dUTP(3-)  (intracellular)
   Genes: HMPREF0351_10169

33. 2'-Deoxyuridine 5'-triphosphate:oxydized-thioredoxin 2'-oxidoreductase, EC 1.17.4.2
   thioredoxin disulfide + H2O + dUTP(3-) ⇌ UTP (3-) + thioredoxin  (intracellular)
   Genes: HMPREF0351_10747

34. 2'-Deoxyuridine 5'-diphosphate:oxidized-thioredoxin 2'-oxidoreductase, EC 1.17.4.1
   thioredoxin + UDP ⇌ thioredoxin disulfide + H2O + dUDP  (intracellular)
   Genes: HMPREF0351_12378 or HMPREF0351_12379 or MetaCyc_GAK_666_MONOMER or MetaCyc_GAK_667_MONOMER

35. ATP:dUDP phosphotransferase, EC 2.7.4.6
   H(+) + ATP + dUDP ⇌ dUTP(3-) + ADP  (intracellular)
   Genes: HMPREF0351_10641 or MetaCyc_GAK_1020_MONOMER

36. NADPH:oxidized-thioredoxin oxidoreductase, EC 1.6.4.5, 1.8.1.9
   H(+) + thioredoxin disulfide + NADPH ⇌ thioredoxin + NADP(+)  (intracellular)
   Genes: HMPREF0351_11989 or HMPREF0351_12208 or MetaCyc_GAK_1096_MONOMER

37. 2'-Deoxyuridine 5'-triphosphate:oxydized-thioredoxin 2'-oxidoreductase, EC 1.17.4.2
   thioredoxin + CTP(3-) ⇌ thioredoxin disulfide + H2O + dCTP(3-)  (intracellular)
   Genes: HMPREF0351_10747

38. dCTP:uridine 5'-phosphotransferase, EC 2.7.1.48
   2 H(+) + dCDP + UMP(2-) ⇌ uridine + dCTP(3-)  (intracellular)
   Genes: HMPREF0351_10169

39. ATP:dCDP phosphotransferase, EC 2.7.4.6
   H(+) + ATP + dCDP ⇌ dCTP(3-) + ADP  (intracellular)
   Genes: HMPREF0351_10641 or MetaCyc_GAK_1020_MONOMER

40. Deoxycytidine triphosphate:DNA deoxynucleotidyltransferase (DNA-directed), EC 2.7.7.7
   diphosphate(3-) + DNA ⇌ dCTP(3-) + DNA  (intracellular)
   Genes: HMPREF0351_10002 or HMPREF0351_10680 or HMPREF0351_10736 or HMPREF0351_10741 or HMPREF0351_11000 or HMPREF0351_11247 or HMPREF0351_11562 or HMPREF0351_11678

41. deoxythymidine triphosphate:DNA deoxynucleotidyltransferase (DNA-directed), EC 2.7.7.7
   diphosphate(3-) + DNA ⇌ dTTP(3-) + DNA  (intracellular)
   Genes: HMPREF0351_10002 or HMPREF0351_10680 or HMPREF0351_10736 or HMPREF0351_10741 or HMPREF0351_11000 or HMPREF0351_11247 or HMPREF0351_11562 or HMPREF0351_11678

42. dTTP:uridine 5'-phosphotransferase, EC 2.7.1.48
   2 H(+) + dTDP + UMP(2-) ⇌ uridine + dTTP(3-)  (intracellular)
   Genes: HMPREF0351_10169

43. ATP:dTDP phosphotransferase, EC 2.7.4.6
   H(+) + dTDP + ATP ⇌ dTTP(3-) + ADP  (intracellular)
   Genes: HMPREF0351_10641 or MetaCyc_GAK_1020_MONOMER

44. dATP:uridine 5'-phosphotransferase, EC 2.7.1.48
   H(+) + dADP + UMP(2-) ⇌ dATP + uridine  (intracellular)
   Genes: HMPREF0351_10169

45. dGTP:uridine 5'-phosphotransferase, EC 2.7.1.48
   2 H(+) + dGDP + UMP(2-) ⇌ uridine + dGTP(3-)  (intracellular)
   Genes: HMPREF0351_10169

46. 2'-Deoxycytidine diphosphate:oxidized-thioredoxin 2'-oxidoreductase, EC 1.17.4.1
   thioredoxin + CDP ⇌ thioredoxin disulfide + H2O + dCDP  (intracellular)
   Genes: HMPREF0351_12378 or HMPREF0351_12379

47. ATP:dCMP phosphotransferase, EC 2.7.4.14, 2.7.4.25, 2.7.4.-
   dCDP + ADP ⇌ dCMP(2-) + ATP  (intracellular)
   Genes: HMPREF0351_11107 or MetaCyc_GAK_1199_MONOMER

48. dCDP nucleotidohydrolase, EC 3.6.1.12, 3.6.1.15, 3.6.1.19, 3.6.1.6, 3.6.1.9
   H2O + dCDP ⇌ H(+) + dCMP(2-) + phosphate  (intracellular)
   Genes: HMPREF0351_11107

49. UTP:RNA uridylyltransferase, EC 2.7.7.48, 2.7.7.52, 2.7.7.6
   diphosphate(3-) + A 3'-phosphopolynucleotide ⇌ UTP (3-) + A 3'-phosphopolynucleotide  (intracellular)
   Genes: HMPREF0351_10083 or HMPREF0351_12075 or HMPREF0351_12571 or HMPREF0351_12665 or HMPREF0351_12666

50. polyribonucleotide:phosphate uridylyltransferase, EC 2.7.7.8
   UDP + A 3'-phosphopolynucleotide ⇌ A 3'-phosphopolynucleotide + phosphate  (intracellular)
   Genes: HMPREF0351_10160

51. CTP:RNA cytidylyltransferase (DNA-directed), EC 2.7.7.48, 2.7.7.6
   A 3'-phosphopolynucleotide + CTP(3-) ⇌ diphosphate(3-) + A 3'-phosphopolynucleotide  (intracellular)
   Genes: HMPREF0351_10083 or HMPREF0351_12075 or HMPREF0351_12571 or HMPREF0351_12665 or HMPREF0351_12666

52. polyribonucleotide:phosphate cytidylyltransferase, EC 2.7.7.8
   CDP + A 3'-phosphopolynucleotide ⇌ A 3'-phosphopolynucleotide + phosphate  (intracellular)
   Genes: HMPREF0351_10160

53. ATP:UDP phosphotransferase, EC 2.7.4.6
   H(+) + UDP + ATP ⇌ UTP (3-) + ADP  (intracellular)
   Genes: HMPREF0351_10641 or MetaCyc_GAK_1020_MONOMER

54. UTP:L-glutamine amido-ligase (ADP-forming), EC 6.3.4.2
   2 H(+) + CTP(3-) + ADP + L-glutamate + phosphate ⇌ UTP (3-) + H2O + ATP + L-glutamine zwitterion  (intracellular)
   Genes: HMPREF0351_10719 or MetaCyc_GAK_1305_MONOMER

55. hydrogen-carbonate:L-glutamine amido-ligase (ADP-forming, carbamate-phosphorylating), EC 6.3.5.5
   H2O + 2 ATP + L-glutamine zwitterion + bicarbonate ⇌ 2 H(+) + carbamoyl phosphate(2-) + 2 ADP + L-glutamate + phosphate  (intracellular)
   Genes: HMPREF0351_11352 or HMPREF0351_11353 or MetaCyc_GAK_1941_MONOMER or MetaCyc_GAK_1942_MONOMER or MetaCyc_GAK_1943_MONOMER or MetaCyc_GAK_2998_MONOMER

56. carbamoyl-phosphate:L-aspartate carbamoyltransferase, EC 2.1.3.2
   H(+) + N-carbamoyl-L-aspartate(2-) + phosphate ⇌ carbamoyl phosphate(2-) + L-aspartate(1-)  (intracellular)
   Genes: HMPREF0351_11350 or MetaCyc_GAK_1945_MONOMER

57. UTP phosphohydrolase, EC 3.1.3.31, 3.1.3.8, 3.6.1.15, 3.6.1.28, 3.6.1.3, 3.6.1.39, 3.6.1.5, 3.6.1.6, 3.6.1.9, 3.6.3.44, 3.6.4.1, 3.6.4.12, 3.6.4.13, 3.6.4.2, 3.6.4.8, 3.6.4.9
   H(+) + H(+) + UDP + phosphate ⇌ UTP (3-) + H2O  (intracellular)

58. 5,10-Methylenetetrahydrofolate:dUMP C-methyltransferase, EC 2.1.1.45
   (6R)-5,10-methylenetetrahydrofolate + dUMP ⇌ dTMP + dihydrofolate(2-)  (intracellular)
   Genes: HMPREF0351_11122 or MetaCyc_GAK_2427_MONOMER

59. ATP:dTMP phosphotransferase, EC 2.7.4.12, 2.7.4.9
   dTDP + ADP ⇌ dTMP + ATP  (intracellular)
   Genes: HMPREF0351_10739 or MetaCyc_GAK_875_MONOMER

60. ATP:thymidine 5'-phosphotransferase, EC 2.7.1.21
   H(+) + dTMP + ADP ⇌ ATP + thymidine  (intracellular)
   Genes: HMPREF0351_12295 or MetaCyc_GAK_120_MONOMER or MetaCyc_GAK_2459_MONOMER

61. UDP phosphohydrolase, EC 3.1.3.31, 3.6.1.15, 3.6.1.22, 3.6.1.42, 3.6.1.5, 3.6.1.6, 3.6.1.9, 3.6.4.9
   UDP + H2O ⇌ H(+) + UMP(2-) + phosphate  (intracellular)

62. (S)-dihydroorotate:fumarate oxidoreductase, EC 1.3.98.1
   orotate + succinate(2-) ⇌ (S)-dihydroorotate + fumarate(2-)  (intracellular)
   Genes: HMPREF0351_11355 or HMPREF0351_11431 or MetaCyc_GAK_1584_MONOMER or MetaCyc_GAK_1681_MONOMER

63. (S)-dihydroorotate amidohydrolase, EC 3.5.2.3
   H2O + (S)-dihydroorotate ⇌ H(+) + N-carbamoyl-L-aspartate(2-)  (intracellular)
   Genes: HMPREF0351_11040 or HMPREF0351_11351 or MetaCyc_GAK_1944_MONOMER or MetaCyc_GAK_2415_MONOMER

64. (S)-dihydroorotate:quinone oxidoreductase, EC 1.3.5.2
   orotate + a quinol ⇌ a quinone + (S)-dihydroorotate  (intracellular)
   Genes: HMPREF0351_11355 or HMPREF0351_11431

65. (S)-dihydroorotate:NAD+ oxidoreductase, EC 1.3.1.14, 1.3.3.2, 1.3.99.11
   H(+) + NADH(2-) + orotate ⇌ (S)-dihydroorotate + NAD(+)  (intracellular)
   Genes: HMPREF0351_11355 or HMPREF0351_11431 or MetaCyc_GAK_1584_MONOMER or MetaCyc_GAK_1585_MONOMER

66. ATP:CDP phosphotransferase, EC 2.7.4.3, 2.7.4.6
   H(+) + CDP + ATP ⇌ CTP(3-) + ADP  (intracellular)
   Genes: HMPREF0351_10641 or MetaCyc_GAK_1020_MONOMER

67. CTP phosphohydrolase, EC 3.1.3.2, 3.1.3.8, 3.1.4.16, 3.1.4.37, 3.6.1.15, 3.6.1.28, 3.6.1.3, 3.6.1.5, 3.6.1.6, 3.6.1.9, 3.6.3.44, 3.6.4.1, 3.6.4.12, 3.6.4.13, 3.6.4.2, 3.6.4.8, 3.6.4.9
   H2O + CTP(3-) ⇌ H(+) + CDP + phosphate  (intracellular)

68. ATP:CMP phosphotransferase, EC 2.7.4.14, 2.7.4.25, 2.7.4.3
   CDP + ADP ⇌ ATP + CMP  (intracellular)
   Genes: HMPREF0351_11107 or MetaCyc_GAK_1199_MONOMER

69. CDP phosphohydrolase, EC 3.1.3.2, 3.1.3.31, 3.1.4.16, 3.1.4.37, 3.6.1.15, 3.6.1.5, 3.6.1.6, 3.6.1.9, 3.6.4.9
   H2O + CDP ⇌ H(+) + CMP + phosphate  (intracellular)

Genes: HMPREF0351_12378, HMPREF0351_12379, MetaCyc_GAK_666_MONOMER, MetaCyc_GAK_667_MONOMER, HMPREF0351_11684, HMPREF0351_11107, MetaCyc_GAK_1199_MONOMER, MetaCyc_GAK_747_MONOMER, HMPREF0351_11352, HMPREF0351_11353, MetaCyc_GAK_1941_MONOMER, MetaCyc_GAK_1942_MONOMER, MetaCyc_GAK_1943_MONOMER, MetaCyc_GAK_2998_MONOMER, HMPREF0351_11350, MetaCyc_GAK_1945_MONOMER, HMPREF0351_11040, HMPREF0351_11351, MetaCyc_GAK_1944_MONOMER, MetaCyc_GAK_2415_MONOMER, HMPREF0351_11355, HMPREF0351_11431, MetaCyc_GAK_1584_MONOMER, MetaCyc_GAK_1681_MONOMER, HMPREF0351_11357, MetaCyc_GAK_1582_MONOMER, HMPREF0351_10160, HMPREF0351_10083, HMPREF0351_12075, HMPREF0351_12571, HMPREF0351_12665, HMPREF0351_12666, HMPREF0351_10641, MetaCyc_GAK_1020_MONOMER, HMPREF0351_10719, MetaCyc_GAK_1305_MONOMER, HMPREF0351_11348, HMPREF0351_12286, MetaCyc_GAK_1503_MONOMER, MetaCyc_GAK_894_MONOMER, HMPREF0351_10169, MetaCyc_GAK_1235_MONOMER, HMPREF0351_10040, MetaCyc_GAK_679_MONOMER, HMPREF0351_10038, HMPREF0351_11989, HMPREF0351_12208, MetaCyc_GAK_1096_MONOMER, HMPREF0351_10747, HMPREF0351_10002, HMPREF0351_10680, HMPREF0351_10736, HMPREF0351_10741, HMPREF0351_11000, HMPREF0351_11247, HMPREF0351_11562, HMPREF0351_11678, HMPREF0351_11245, HMPREF0351_12607, MetaCyc_GAK_1442_MONOMER, HMPREF0351_10739, HMPREF0351_12295, MetaCyc_GAK_2459_MONOMER, HMPREF0351_10046, HMPREF0351_10047, MetaCyc_GAK_681_MONOMER, HMPREF0351_11122, MetaCyc_GAK_2427_MONOMER, MetaCyc_GAK_875_MONOMER, MetaCyc_GAK_120_MONOMER, HMPREF0351_11356, MetaCyc_GAK_1583_MONOMER, MetaCyc_GAK_1585_MONOMER, MetaCyc_GAK_672_MONOMER

Subsystem: Pyrimidine metabolism